SRR9220267.asm1 (Gibbons-Lab/2021_microbiome_course_data): Glutathione metabolism
Organism: an organism or community that the file does not name
3 reactions and 4 genes.
The model file names no subsystems; reactions are grouped by the subsystem or pathway that their identifiers have in BiGG, VMH, KEGG or MetaCyc, so a group may be only a fragment of its pathway.

1. Glutathione peroxidase, EC 1.11.1.9
   2 Reduced glutathione + Hydrogen peroxide → Oxidized glutathione + 2 H2O  (extracellular space)
   Genes: k141_106_19

2. Glutathione peridoxase, EC 1.11.1.9
   2 Reduced glutathione + Hydrogen peroxide → Oxidized glutathione + 2 H2O  (cytosol)
   Genes: k141_106_19 or k141_219_22 or k141_253_41

3. Glutathione hydralase (periplasmic), EC 3.4.19.13
   Reduced glutathione + H2O → Cys Gly + L-Glutamate  (cytosol)
   Genes: k141_180_105